Cardiolipin Biosynthesis CL(14:0/14:1(9Z)/14:1(9Z)/24:1(9Z)) (PW008501)

Organism: Saccharomyces cerevisiae S288C
Source: YMDB

Reactions of these enzymes among the pathway's metabolites:
1. PA(14:0/14:1(9Z)) + Hydrogen Ion + Cytidine triphosphate => Pyrophosphate + CDP-DG(14:0/14:1(9Z)); enzyme: Phosphatidate cytidylyltransferase (CDS1), Phosphatidate cytidylyltransferase, mitochondrial (TAM41)
2. CDP-DG(14:0/14:1(9Z)) + Glycerol 3-phosphate => PGP(16:0/16:0) + Hydrogen Ion + Cytidine monophosphate; enzyme: CDP-diacylglycerol--glycerol-3-phosphate 3-phosphatidyltransferase (PGS1)
3. PGP(16:0/16:0) + water => phosphate + PG(16:0/16:0); enzyme: Phosphatidylglycerophosphatase GEP4, mitochondrial (GEP4)
4. PG(16:0/16:0) + CDP-DG(14:1(9Z)/24:1(9Z)) => Cytidine monophosphate + Hydrogen Ion + CL(14:0/14:1(9Z)/14:1(9Z)/24:1(9Z)); enzyme: Cardiolipin synthase (CRD1)
5. CL(14:0/14:1(9Z)/14:1(9Z)/24:1(9Z)) => 1-MLCL(0:0/14:0/14:1(9Z)/14:1(9Z)); enzyme: Cld1p (N1P9W4)
6. 2-MLCL(14:0/14:1(9Z)/14:1(9Z)/0:0) => CL(14:0/14:1(9Z)/14:1(9Z)/24:1(9Z)); enzyme: Taz1p (N1NWI7)

Proteins:
Probable 1-acyl-sn-glycerol-3-phosphate acyltransferase (SLC1, YDL052C, P33333); Glycerol-3-phosphate O-acyltransferase 1 (GPT1, YBL011W, P32784); Glycerol-3-phosphate O-acyltransferase 2 (GPT2, YKR067W, P36148); Lysophospholipid acyltransferase (ALE1, YOR175C, Q08548); CDP-diacylglycerol--glycerol-3-phosphate 3-phosphatidyltransferase (PGS1, YCL004W, P25578); Phosphatidate cytidylyltransferase (CDS1, YBR029C, P38221); Cardiolipin synthase (CRD1, YDL142C, Q07560); Lipase 5 (TGL5, YOR081C, Q12043); Lipase 4 (TGL4, YKR089C, P36165); Phosphatidylglycerophosphatase GEP4, mitochondrial (GEP4, YHR100C, P38812); Taz1p (N1NWI7); Cld1p (N1P9W4); Mitochondrial distribution and morphology protein 35 (MDM35, YKL053C-A, O60200); Mitochondrial distribution and morphology protein 10 (MDM10, YAL010C, P18409); Maintenance of mitochondrial morphology protein 1 (MMM1, YLL006W, P41800); Mitochondrial distribution and morphology protein 34 (MDM34, YGL219C, P53083); Phosphatidate cytidylyltransferase, mitochondrial (TAM41, YGR046W, P53230); Protein UPS1, mitochondrial (UPS1, YLR193C, Q05776); Lysophosphatidic acid:oleoyl-CoA acyltransferase 1 (LOA1, YPR139C, Q06508); Mitochondrial distribution and morphology protein 12 (MDM12, YOL009C, Q92328)

Metabolites:
Coenzyme A; Glycerol 3-phosphate; Pyrophosphate; LPA(16:0/0:0); Cytidine triphosphate; Palmityl-CoA; Dihydroxyacetone phosphate; Cytidine monophosphate; NADPH; NADP; hexadec-2-enoyl-CoA; palmitoyl-CoA; hydron; water; phosphate; PA(16:0/16:1(9Z)); CL(14:0/14:1(9Z)/14:1(9Z)/24:1(9Z)); 1-MLCL(0:0/14:0/14:1(9Z)/14:1(9Z)); 2-MLCL(14:0/14:1(9Z)/14:1(9Z)/0:0); CDP-DG(14:0/14:1(9Z)); CDP-DG(14:1(9Z)/24:1(9Z)); PA(14:0/14:1(9Z)); PGP(16:0/16:0); PG(16:0/16:0); Glycerone phosphate